Glyoxylate and dicarboxylate metabolism in Staphylococcus aureus subsp aureus CIG547
Subsystem of AGORA2 Staphylococcus aureus subsp aureus CIG547, a genome-scale metabolic model of Staphylococcus aureus subsp aureus CIG547, version 2.01. It holds 7 reactions and 9 genes.

- Formate + NAD+ → CO2 + NADH in the cytosol. Formate Dehydrogenase (EC 1.2.1.2), encoded by DH50_RS05015 or DH50_RS08030 or DH50_RS04880.
- CO2 + glycolaldehyde → H+ + 3-hydroxypyruvate in the cytosol. Glycoaldehyde:CO2 ligase (EC 4.1.1.40), no gene assigned.
- Oxidized ferredoxin + 2 L-glutamate ⇌ 2-Oxoglutarate + Reduced ferredoxin + L-glutamine in the cytosol. glu-L[c]:ferredoxin oxidoreductase (transaminating) (EC 1.4.7.1), encoded by 931442.3.296_5.peg.
- glyoxylate + H2O + NAD+ → 2 H+ + NADH + oxalate(2-) in the cytosol. Glyoxylate Oxidase, encoded by DH50_RS17485 or DH50_RS16860.
- glyoxylate + H+ + NADH → glycolate + NAD+ in the cytosol. Glycolate dehydrogenase (NAD) (EC 1.1.1.26), encoded by (DH50_RS04995 or DH50_RS11780) and (DH50_RS11780 or DH50_RS04995).
- glyoxylate + H+ + NADPH → glycolate + NADP+ in the cytosol. Glycolate Dehydrogenase (NADP) (EC 1.1.1.79), encoded by (DH50_RS11780 or DH50_RS04995) and (DH50_RS04995 or DH50_RS11780).
- 2-phosphonatoglycolate(3-) + H2O → glycolate + phosphate in the cytosol. Phosphoglycolate Phosphatase (EC 3.1.3.18), encoded by DH50_RS05075.